Cardiolipin Biosynthesis CL(i-13:0/i-24:0/i-18:0/a-25:0) (SMP0060722, PW061672)

Organism: Homo sapiens
Category: Disease

Summary
Cardiolipin (CL) is an important component of the inner mitochondrial membrane where it constitutes about 20% of the total lipid composition. It is essential for the optimal function of numerous enzymes that are involved in mitochondrial energy metabolism. (Wikipedia) Cardiolipin biosynthesis occurs mainly in the mitochondria, but there also exists an alternative synthesis route for CDP-diacylglycerol that takes place in the endoplasmic reticulum. This second route may supplement this pathway. All membrane-localized enzymes are coloured dark green in the image. First, dihydroxyacetone phosphate (or glycerone phosphate) from glycolysis is used by the cytosolic enzyme glycerol-3-phosphate dehydrogenase [NAD(+)] to synthesize sn-glycerol 3-phosphate. Second, the mitochondrial outer membrane enzyme glycerol-3-phosphate acyltransferase esterifies an acyl-group to the sn-1 position of sn-glycerol 3-phosphate to form 1-acyl-sn-glycerol 3-phosphate (lysophosphatidic acid or LPA). Third, the enzyme 1-acyl-sn-glycerol-3-phosphate acyltransferase converts LPA into phosphatidic acid (PA or 1,2-diacyl-sn-glycerol 3-phosphate) by esterifying an acyl-group to the sn-2 position of the glycerol backbone. PA is then transferred to the inner mitochondrial membrane to continue cardiolipin synthesis. Fourth, magnesium-dependent phosphatidate cytidylyltransferase catalyzes the conversion of PA into CDP-diacylglycerol. Fifth, CDP-diacylglycerol--glycerol-3-phosphate 3-phosphatidyltransferase synthesizes phosphatidylglycerophosphate (PGP). Sixth, phosphatidylglycerophosphatase and protein-tyrosine phosphatase dephosphorylates PGP to form phosphatidylglycerol (PG). Last, cardiolipin synthase catalyzes the synthesis of cardiolipin by transferring a phosphatidyl group from a second CDP-diacylglycerol to PG. It requires a divalent metal cation cofactor. Newly synthesized cardiolipins undergo remodeling, a process carried out by the enzyme tafazzin. A mutated tafazzin gene disrupts this post-synthetic remodeling and causes Barth syndrome (BTHS), an X-linked human disease (PMID: 16973164). BTHS patients seem to lack acyl specificity and consequently, many potential cardiolipin species can exist (PMID: 16226238).

Proteins
Phosphatidate cytidylyltransferase 2 (CDS2, O95674); Cardiolipin synthase (CRLS1, Q9UJA2); CDP-diacylglycerol--glycerol-3-phosphate 3-phosphatidyltransferase, mitochondrial (PGS1, Q32NB8); Glycerol-3-phosphate acyltransferase 1, mitochondrial (GPAM, Q9HCL2); Glycerol-3-phosphate dehydrogenase [NAD(+)], cytoplasmic (GPD1, P21695); Phosphatidylglycerophosphatase and protein-tyrosine phosphatase 1 (PTPMT1, Q8WUK0); 1-acyl-sn-glycerol-3-phosphate acyltransferase epsilon (AGPAT5, Q9NUQ2)

Metabolites
CDP-DG(i-13:0/i-24:0); CDP-DG(i-18:0/a-25:0); CL(i-13:0/i-24:0/i-18:0/a-25:0); Coenzyme A; Cytidine monophosphate; Cytidine triphosphate; Dihydroxyacetone phosphate; Glycerol 3-phosphate; Hydrogen Ion; Isotetracosanoyl-CoA; Isotridecanoyl-CoA; LPA(i-13:0/0:0); NAD; NADH; PA(i-13:0/i-24:0); PG(i-13:0/i-24:0); PGP(i-13:0/i-24:0); Phosphate; Pyrophosphate; Water

Reactions
1. NADH + Dihydroxyacetone phosphate + Hydrogen Ion => NAD + Glycerol 3-phosphate; catalyst: Glycerol-3-phosphate dehydrogenase [NAD(+)], cytoplasmic (GPD1)
2. Isotridecanoyl-CoA + Glycerol 3-phosphate => Coenzyme A + LPA(i-13:0/0:0); catalyst: Glycerol-3-phosphate acyltransferase 1, mitochondrial (GPAM)
3. Isotetracosanoyl-CoA + LPA(i-13:0/0:0) => Coenzyme A + PA(i-13:0/i-24:0); catalyst: 1-acyl-sn-glycerol-3-phosphate acyltransferase epsilon (AGPAT5)
4. Cytidine triphosphate + PA(i-13:0/i-24:0) => CDP-DG(i-13:0/i-24:0) + Pyrophosphate; catalyst: Phosphatidate cytidylyltransferase 2 (CDS2); EC 2.7.7.41
5. CDP-DG(i-13:0/i-24:0) + Glycerol 3-phosphate => Cytidine monophosphate + PGP(i-13:0/i-24:0); catalyst: CDP-diacylglycerol--glycerol-3-phosphate 3-phosphatidyltransferase, mitochondrial (PGS1); EC 2.7.8.5
6. Water + PGP(i-13:0/i-24:0) => PG(i-13:0/i-24:0) + Phosphate; catalyst: Phosphatidylglycerophosphatase and protein-tyrosine phosphatase 1 (PTPMT1)
7. CDP-DG(i-18:0/a-25:0) + PG(i-13:0/i-24:0) => Cytidine monophosphate + CL(i-13:0/i-24:0/i-18:0/a-25:0); catalyst: Cardiolipin synthase (CRLS1)

Linked pathways
Glycolysis via Dihydroxyacetone phosphate

References
PMID 16678169, PMID 21173190, PMID 22409430, PMID 18238778, PMID 16460752, PMID 24549054, PMID 7772607, PMID 14702039, PMID 17974005